One subsystem of SRR9206399.asm1 (Gibbons-Lab/2021_microbiome_course_data), a genome-scale metabolic model of an organism or community that the file does not name: 6 reactions and 4 genes.
The model file names no subsystems; reactions are grouped by the subsystem or pathway that their identifiers have in BiGG, VMH, KEGG or MetaCyc, so a group may be only a fragment of its pathway.

1. DACL
   4-aminobenzoate-glutamate + H2O + H+ ⇌ 4-Aminobenzoate + D-Glutamate  (cytosol)

2. Dihydropteroate synthase
   2 Amino 4 hydroxy 6 hydroxymethyl 7 8 dihydropteridine + 4-Aminobenzoate → Dihydropteroate + H2O  (cytosol)
   Genes: k141_30_156

3. Dihydrofolate:NAD+ oxidoreductase, EC 1.5.1.3
   Folate + H+ + Nicotinamide adenine dinucleotide - reduced → 7,8-Dihydrofolate + Nicotinamide adenine dinucleotide  (cytosol)
   Genes: k141_14_105

4. Dihydroneopterin aldolase
   Dihydroneopterin → 2 Amino 4 hydroxy 6 hydroxymethyl 7 8 dihydropteridine + Glycolaldehyde  (cytosol)
   Genes: k141_44_72 or k141_72_176

5. 5,6,7,8-Tetrahydrofolate:NAD+ oxidoreductase, EC 1.5.1.3
   Folate + 2 H+ + 2 Nicotinamide adenine dinucleotide - reduced → 2 Nicotinamide adenine dinucleotide + 5,6,7,8-Tetrahydrofolate  (cytosol)
   Genes: k141_14_105

6. 5,6,7,8-Tetrahydrofolate:NADP+ oxidoreductase, EC 1.5.1.3
   Folate + 2 H+ + 2 Nicotinamide adenine dinucleotide phosphate - reduced → 2 Nicotinamide adenine dinucleotide phosphate + 5,6,7,8-Tetrahydrofolate  (cytosol)
   Genes: k141_14_105

Genes: k141_14_105, k141_44_72, k141_72_176, k141_30_156

Subsystem: Folate biosynthesis